Folate biosynthesis in Gardnerella vaginalis
Subsystem of 2702.191 (emmamglass/PATHGENN), a genome-scale metabolic model of Gardnerella vaginalis. It holds 8 reactions and 5 genes.
The model file names no subsystems; reactions are grouped by the subsystem or pathway that their identifiers have in BiGG, VMH, KEGG or MetaCyc, so a group may be only a fragment of its pathway.
Identifiers like hco:LOKO_02855 are KEGG genes, often of other species, which seem to stand in for this genome's matching genes.

reaction | equation | compartment | EC | gene rule | PMID
Aminodeoxychorismate Synthase | L-Glutamine + Chorismate <=> ADC + L-Glutamate | cytosol | 2.6.1.85 | hco:LOKO_02855 or rha:RHA1_ro06665 | -
7,8-dihydrofolate synthetase | Dihydropteroate + ATP + L-Glutamate => ADP + Phosphate + H+ + Dihydrofolate | cytosol | 6.3.2.12, 6.3.2.17 | gvg:HMPREF0421_21186 | -
Dihydroneopterin Aldolase | Dihydroneopterin <=> Glycolaldehyde + 6-hydroxymethyl dihydropterin | cytosol | 4.1.2.25 | gvh:HMPREF9231_1112 | -
2-amino-4-hydroxy-6-hydroxymethyldihydropteridine diphosphokinase | 6-hydroxymethyl dihydropterin + ATP <=> 2-Amino-4-hydroxy-6-hydroxymethyl-7-8-dihydropteridinediphosphate + AMP + 2 H+ | cytosol | 2.7.6.3 | gvh:HMPREF9231_1112 | -
Gtp 8,9-Hydrolase | H2O + GTP => Formamidopyrimidine nucleoside triphosphate + H+ | cytosol | 3.5.4.16 | ful:C4N20_06915 | -
Formamidopyrimidine Nucleoside Triphosphate Amidohydrolase | H2O + Formamidopyrimidine nucleoside triphosphate <=> 2,5-Diaminopyrimidine nucleoside triphosphate + Formate + H+ | cytosol | 3.5.4.16 | ful:C4N20_06915 | -
2,5-Diaminopyrimidine Nucleoside Triphosphate Mutase | 2,5-Diaminopyrimidine nucleoside triphosphate <=> 2,5-Diamino-6-(5'-triphosphoryl-3',4'-trihydroxy-2'-oxopentyl)- amino-4-oxopyrimidine | cytosol | 3.5.4.16 | ful:C4N20_06915 | -
2-Amino-4-Hydroxy-6-(Erythro-1,2,3-Trihydroxypropyl) Dihydropteridine Triphosphate Hydrolase | 2,5-Diamino-6-(5'-triphosphoryl-3',4'-trihydroxy-2'-oxopentyl)- amino-4-oxopyrimidine => 7,8-Dihydroneopterin 3'-triphosphate + H2O | cytosol | 3.5.4.16 | ful:C4N20_06915 | -

Genes: hco:LOKO_02855, rha:RHA1_ro06665, gvg:HMPREF0421_21186, gvh:HMPREF9231_1112, ful:C4N20_06915